BackhedF 2015 SID1 4M bin 20 (danielan49378-dotcom/spatial-dfba-microbiome): Alanine and Aspartate Metabolism
Organism: an organism or community that the file does not name
7 reactions and 12 genes.
The model file names no subsystems; reactions are grouped by the subsystem or pathway that their identifiers have in BiGG, VMH, KEGG or MetaCyc, so a group may be only a fragment of its pathway.

1. Asparagine Synthase (Glutamine-Hydrolysing) (ASNS1), EC 6.3.5.4
   L-aspartate + ATP-energy + L-glutamine + H2O → AMP + L-asparagine + L-glutamate + H+ + Diphosphate  (cytosol)

2. Aspartate Transaminase (ASPTA), EC 2.6.1.1
   2-Oxoglutarate + L-aspartate ⇌ L-glutamate + Oxaloacetate  (cytosol)
   Genes: BackhedF_2015__SID1_4M__bin.20.fa.RAST.CDS.1110 or BackhedF_2015__SID1_4M__bin.20.fa.RAST.CDS.269 or BackhedF_2015__SID1_4M__bin.20.fa.RAST.CDS.1104 or BackhedF_2015__SID1_4M__bin.20.fa.RAST.CDS.1543 or BackhedF_2015__SID1_4M__bin.20.fa.RAST.CDS.1822

3. Argininosuccinate synthase, reversible (ARGSSr)
   L-aspartate + ATP-energy + L-citrulline ⇌ AMP + N(omega)-(L-Arginino)succinate + H+ + Diphosphate  (cytosol)
   Genes: BackhedF_2015__SID1_4M__bin.20.fa.RAST.CDS.901

4. Alanine Racemase (ALAR), EC 5.1.1.1
   L-alanine ⇌ D-alanine  (cytosol)
   Genes: BackhedF_2015__SID1_4M__bin.20.fa.RAST.CDS.1998 or BackhedF_2015__SID1_4M__bin.20.fa.RAST.CDS.1536

5. D-alanine--D-alanine ligase (EC 6.3.2.4) (ALAALA)
   2 D-alanine + ATP-energy → ADP + D-Alanyl-D-alanine + H+ + phosphate  (cytosol)
   Genes: BackhedF_2015__SID1_4M__bin.20.fa.RAST.CDS.1224

6. L-aspartase (ASPT), EC 4.3.1.1
   L-aspartate → Fumarate + Ammonium  (cytosol)
   Genes: BackhedF_2015__SID1_4M__bin.20.fa.RAST.CDS.1231

7. L-aspartate oxidase (ASPO1), EC 1.4.3.16, 1.4.3.2
   L-aspartate + H2O + O2 → Hydrogen peroxide + Ammonium + Oxaloacetate  (cytosol)
   Genes: BackhedF_2015__SID1_4M__bin.20.fa.RAST.CDS.201 or BackhedF_2015__SID1_4M__bin.20.fa.RAST.CDS.1285

Genes: BackhedF_2015__SID1_4M__bin.20.fa.RAST.CDS.901, BackhedF_2015__SID1_4M__bin.20.fa.RAST.CDS.1224, BackhedF_2015__SID1_4M__bin.20.fa.RAST.CDS.1998, BackhedF_2015__SID1_4M__bin.20.fa.RAST.CDS.1536, BackhedF_2015__SID1_4M__bin.20.fa.RAST.CDS.1231, BackhedF_2015__SID1_4M__bin.20.fa.RAST.CDS.1110, BackhedF_2015__SID1_4M__bin.20.fa.RAST.CDS.269, BackhedF_2015__SID1_4M__bin.20.fa.RAST.CDS.1104, BackhedF_2015__SID1_4M__bin.20.fa.RAST.CDS.1543, BackhedF_2015__SID1_4M__bin.20.fa.RAST.CDS.1822, BackhedF_2015__SID1_4M__bin.20.fa.RAST.CDS.201, BackhedF_2015__SID1_4M__bin.20.fa.RAST.CDS.1285